One subsystem of Path2Models BMID000000141433, a genome-scale metabolic model of Streptococcus suis (strain BM407): 22 reactions and 19 genes.
The model assigns no subsystems; reactions are grouped by the KEGG pathway of their KEGG reaction, so a group may be only a fragment of its pathway. Arrows are two-way because the pipeline did not curate directions.

reaction | equation | compartment | EC | gene rule | PMID
oxalosuccinate carboxy-lyase (2-oxoglutarate-forming) | H(+) + oxalatosuccinate(3-) <=> CO(2) + 2-oxoglutarate | intracellular | 1.1.1.41, 1.1.1.42, 4.1.1.- | icd or MetaCyc_GJD0_809_MONOMER | -
Isocitrate:NAD+ oxidoreductase (decarboxylating) | NAD(+) + isocitrate(3-) <=> NADH(2-) + CO(2) + 2-oxoglutarate | intracellular | 1.1.1.286, 1.1.1.41 | icd | -
2-oxoglutarate:ferredoxin oxidoreductase (decarboxylating) | 2 H(+) + CO(2) + 2 reduced ferredoxin + succinyl-CoA(5-) <=> CoA + 2 oxidized ferredoxin + 2-oxoglutarate | intracellular | 1.2.7.3 | lpdA | -
R00621 | 2 H(+) + 2-oxoglutarate + Thiamine diphosphate <=> CO(2) + 3-Carboxy-1-hydroxypropyl-ThPP | intracellular | 1.2.4.2 | lpdA | -
R03316 | [Dihydrolipoyllysine-residue succinyltransferase] S-succinyldihydrolipoyllysine + Thiamine diphosphate <=> 3-Carboxy-1-hydroxypropyl-ThPP + Enzyme N6-(lipoyl)lysine | intracellular | 1.2.4.2 | lpdA | -
R03270 | H(+) + [Dihydrolipoyllysine-residue acetyltransferase] S-acetyldihydrolipoyllysine + Thiamine diphosphate <=> 2-Hydroxyethyl-ThPP + Enzyme N6-(lipoyl)lysine | intracellular | 1.2.4.1 | SSUBM407_RS08835 or SSUBM407_RS08840 or lpdA or SSUBM407_RS08830 | -
pyruvate:thiamin diphosphate acetaldehydetransferase (decarboxylating) | H(+) + H(+) + pyruvate + Thiamine diphosphate <=> CO(2) + 2-Hydroxyethyl-ThPP | intracellular | 1.2.4.1, 2.2.1.6, 4.1.1.1 | SSUBM407_RS08835 or SSUBM407_RS08840 or ilvN or SSUBM407_RS09055 or lpdA or SSUBM407_RS08830 or MetaCyc_GJD0_1789_MONOMER or MetaCyc_GJD0_1790_MONOMER | -
pyruvate:ferredoxin 2-oxidoreductase (CoA-acetylating) | H(+) + CO(2) + reduced ferredoxin + acetyl-CoA(4-) <=> CoA + oxidized ferredoxin + pyruvate | intracellular | 1.2.7.-, 1.2.7.1 | pflB or SSUBM407_RS06140 or lpdA or SSUBM407_RS08830 or SSUBM407_RS08835 or SSUBM407_RS08840 | -
ATP:oxaloacetate carboxy-lyase (transphosphorylating;phosphoenolpyruvate-forming) | CO(2) + ADP + phosphoenolpyruvate <=> ATP + oxaloacetate | intracellular | 4.1.1.49 | ppc | -
acetyl-CoA:oxaloacetate C-acetyltransferase (thioester-hydrolysing) | H2O + acetyl-CoA(4-) + oxaloacetate <=> H(+) + CoA + citrate | intracellular | 2.3.3.1, 2.3.3.3, 4.1.3.7 | SSUBM407_RS03980 or MetaCyc_GJD0_808_MONOMER | -
citrate hydro-lyase (cis-aconitate-forming) | H2O + cis-aconitate(3-) <=> citrate | intracellular | 4.2.1.3, 4.2.1.4 | acnA or MetaCyc_GJD0_807_MONOMER | -
acetyl-CoA:oxaloacetate C-acetyltransferase [(pro-S)-carboxymethyl-forming, ADP-phosphorylating] | CoA + citrate + ATP <=> acetyl-CoA(4-) + oxaloacetate + ADP + phosphate | intracellular | 2.3.3.8, 4.1.3.6 | SSUBM407_RS03980 | -
acetyl-CoA:enzyme N6-(dihydrolipoyl)lysine S-acetyltransferase | dihydrolipoylprotein + acetyl-CoA(4-) <=> CoA + [Dihydrolipoyllysine-residue acetyltransferase] S-acetyldihydrolipoyllysine | intracellular | 2.3.1.12 | SSUBM407_RS08830 or lpdA or SSUBM407_RS08835 or SSUBM407_RS08840 | -
GTP:oxaloacetate carboxy-lyase (adding GTP;phosphoenolpyruvate-forming) | H(+) + oxaloacetate + GTP <=> CO(2) + GDP(2-) + phosphoenolpyruvate | intracellular | 4.1.1.32 | ppc | -
ITP:oxaloacetate carboxy-lyase (adding ITP; phosphoenolpyruvate-forming) | H(+) + CO(2) + phosphoenolpyruvate + IDP <=> ITP(3-) + oxaloacetate | intracellular | 4.1.1.32, 4.1.1.49 | ppc | -
(S)-malate:NAD+ oxidoreductase | H(+) + NADH(2-) + oxaloacetate <=> NAD(+) + (S)-malate | intracellular | 1.1.1.299, 1.1.1.37, 1.1.1.38 | MetaCyc_GJD0_916_MONOMER | -
(S)-malate hydro-lyase (fumarate-forming) | H2O + fumarate(2-) <=> (S)-malate | intracellular | 4.2.1.2 | - | -
enzyme N6-(dihydrolipoyl)lysine:NAD+ oxidoreductase | H(+) + NADH(2-) + Enzyme N6-(lipoyl)lysine <=> dihydrolipoylprotein + NAD(+) | intracellular | 1.8.1.4 | lpdA or SSUBM407_RS08830 or SSUBM407_RS08835 or SSUBM407_RS08840 | -
succinyl-CoA:enzyme N6-(dihydrolipoyl)lysine S-succinyltransferase | dihydrolipoylprotein + succinyl-CoA(5-) <=> CoA + [Dihydrolipoyllysine-residue succinyltransferase] S-succinyldihydrolipoyllysine | intracellular | 2.3.1.61 | lpdA | -
Isocitrate:NADP+ oxidoreductase | H(+) + oxalatosuccinate(3-) + NADPH <=> NADP(+) + isocitrate(3-) | intracellular | 1.1.1.42 | icd | -
isocitrate hydro-lyase (cis-aconitate-forming) | H2O + cis-aconitate(3-) <=> isocitrate(3-) | intracellular | 4.2.1.3 | acnA | -
Succinate:ubiquinone oxidoreductase | succinate(2-) + Ubiquinone <=> Ubiquinol + fumarate(2-) | intracellular | 1.3.5.1 | SSUBM407_RS10275 | -

Genes: SSUBM407_RS08835, SSUBM407_RS08840, ilvN, SSUBM407_RS09055, lpdA, SSUBM407_RS08830, MetaCyc_GJD0_1789_MONOMER, MetaCyc_GJD0_1790_MONOMER, icd, MetaCyc_GJD0_809_MONOMER, acnA, MetaCyc_GJD0_807_MONOMER, SSUBM407_RS03980, MetaCyc_GJD0_808_MONOMER, pflB, SSUBM407_RS06140, ppc, SSUBM407_RS10275, MetaCyc_GJD0_916_MONOMER

Subsystem: Citrate cycle (TCA cycle)